Riboflavin metabolism - Vibrio sp. J383
KEGG pathway viz00740
Organism: Vibrio sp. J383 (Prokaryotes > Bacteria > other Gammaproteobacteria > Vibrio)
Genes are placed on KEGG's reference pathway by orthology. The organism may not use every step.
Only part of this genome's gene assignments is listed here.
Class: Metabolism > Metabolism of cofactors and vitamins

## Riboflavin biosynthesis, plants and bacteria, GTP => riboflavin/FMN/FAD (module M00125, partly present)
(1) GTP => 2,5-Diamino-6-(5-phospho-D-ribosylamino)pyrimidin-4(3H)-one. GTP + 4 H2O <=> Formate + 2,5-Diamino-6-(5-phospho-D-ribosylamino)pyrimidin-4(3H)-one + 2 Orthophosphate (R00425, EC 3.5.4.25). Catalysed by 3,4-dihydroxy 2-butanone 4-phosphate synthase / GTP cyclohydrolase II: ribBA (M4S28_13920).
(2) 2,5-Diamino-6-(5-phospho-D-ribosylamino)pyrimidin-4(3H)-one => 5-Amino-6-(5'-phosphoribosylamino)uracil. 2,5-Diamino-6-(5-phospho-D-ribosylamino)pyrimidin-4(3H)-one + H2O <=> 5-Amino-6-(5'-phosphoribosylamino)uracil + Ammonia (R03459, EC 3.5.4.26). Catalysed by diaminohydroxyphosphoribosylaminopyrimidine deaminase / 5-amino-6-(5-phosphoribosylamino)uracil reductase: ribD (M4S28_13930).
(3) 5-Amino-6-(5'-phosphoribosylamino)uracil => 5-Amino-6-(5'-phospho-D-ribitylamino)uracil. 5-Amino-6-(5'-phospho-D-ribitylamino)uracil + NADP+ <=> 5-Amino-6-(5'-phosphoribosylamino)uracil + NADPH + H+ (R03458, EC 1.1.1.193). Catalysed by diaminohydroxyphosphoribosylaminopyrimidine deaminase / 5-amino-6-(5-phosphoribosylamino)uracil reductase: ribD.
(4) 5-Amino-6-(5'-phospho-D-ribitylamino)uracil => 5-Amino-6-(1-D-ribitylamino)uracil. 5-Amino-6-(5'-phospho-D-ribitylamino)uracil + H2O <=> 5-Amino-6-(1-D-ribitylamino)uracil + Orthophosphate (R07280, EC 3.1.3.104). Catalysed by FMN hydrolase / 5-amino-6-(5-phospho-D-ribitylamino)uracil phosphatase: yigB (M4S28_00765).
(5) New starting compound: D-Ribulose 5-phosphate => L-3,4-Dihydroxybutan-2-one 4-phosphate. D-Ribulose 5-phosphate <=> L-3,4-Dihydroxybutan-2-one 4-phosphate + Formate (R07281, EC 4.1.99.12). Catalysed by 3,4-dihydroxy 2-butanone 4-phosphate synthase: ribB (M4S28_16800); 3,4-dihydroxy 2-butanone 4-phosphate synthase / GTP cyclohydrolase II: ribBA.
(6) 5-Amino-6-(1-D-ribitylamino)uracil + L-3,4-Dihydroxybutan-2-one 4-phosphate => 6,7-Dimethyl-8-(D-ribityl)lumazine. 5-Amino-6-(1-D-ribitylamino)uracil + L-3,4-Dihydroxybutan-2-one 4-phosphate <=> 6,7-Dimethyl-8-(D-ribityl)lumazine + 2 H2O + Orthophosphate (R04457, EC 2.5.1.78). Catalysed by 6,7-dimethyl-8-ribityllumazine synthase: ribE (M4S28_13915).
(7) 6,7-Dimethyl-8-(D-ribityl)lumazine => Riboflavin. Reaction R00066.
(8) Riboflavin => FMN. Reaction R00549.
(9) FMN => FAD. Reaction R00161.

## Further reactions
* FMN => Riboflavin. FMN + H2O <=> Riboflavin + Orthophosphate (R00548, EC 3.1.3.102). Catalysed by FMN hydrolase / 5-amino-6-(5-phospho-D-ribitylamino)uracil phosphatase: yigB.
* Riboflavin => Reduced riboflavin. Reduced riboflavin + NADP+ <=> Riboflavin + NADPH + H+ (R05707, EC 1.5.1.41). Catalysed by NAD(P)H-flavin reductase: fre (M4S28_00875).
* FMN => Reduced FMN. Reduced FMN + NAD+ <=> FMN + NADH + H+ (R05705, EC 1.5.1.41). Catalysed by NAD(P)H-flavin reductase: fre.
* Reduced FMN => Dimethylbenzimidazole. Reduced FMN + Oxygen <=> Dimethylbenzimidazole + D-Erythrose 4-phosphate + H2O (R09083, EC 1.13.11.79). Catalysed by 5,6-dimethylbenzimidazole synthase: bluB (M4S28_20715).
* Riboflavin => Reduced riboflavin. Reduced riboflavin + NAD+ <=> Riboflavin + NADH + H+ (R09750, EC 1.5.1.41). Catalysed by NAD(P)H-flavin reductase: fre.
* Prenol => Dimethylallyl phosphate. Prenol + ATP <=> Dimethylallyl phosphate + ADP (R12897, EC 2.7.1.-). Catalysed by hydroxyethylthiazole kinase: thiM (M4S28_21305).
